blankName (saracardoso/Metabolic_Models): Butanoate metabolism
Organism: Homo sapiens
7 reactions and 18 genes.

reaction | equation | compartment | EC | gene rule | PMID
MAR01436 | acetoacetate + ATP + CoA -> acetoacetyl-CoA + AMP + PPi | cytosol | 6.2.1.16 | AACS | 4073493 Closed in the default model.
MAR01434 | acetoacetyl-CoA + CoA <-> 2 acetyl-CoA | cytosol | 2.3.1.9 | ACAT2 | 10064897, 10806397, 1121274, 11330060, 15733928, 1679347, 16927236, 17236799, 1735445, 1979337, 3194209, 6131897, 6378901, 7911016, 8241273
MAR03163 | butyryl-CoA + FAD -> crotonyl-CoA + FADH2 | mitochondria | 1.3.99.3 | ACAD10 or ACADM or ACADS or ACAD8 or ACAD9 or ACADSB or ACAD11 | 13295225, 3597357 Closed in the default model.
MAR07709 | (R)-3-hydroxybutanoyl-CoA <-> crotonyl-CoA + H2O | mitochondria | 4.2.1.55 | ECHDC2 | -
MAR04461 | (R)-3-hydroxybutanoate + NAD+ <-> acetoacetate + H+ + NADH | mitochondria | 1.1.1.30 | BDH1 or BDH2 | 1639787, 3355176, 3705199, 475768, 719045, 7686368, 8608144, 8679568
MAR04604 | acetoacetyl-CoA + acetyl-CoA + H2O -> CoA + H+ + HMG-CoA | peroxisome | 2.3.3.10 | HMGCS1 | 11087424, 11108725, 1358203, 7893153
MAR05351 | 2-hydroxybutyrate + NAD+ <-> 2-oxobutyrate + H+ + NADH | cytosol | 1.1.1.27 | LDHB or UEVLD or LDHC or LDHAL6A or LDHAL6B | -